Secondary transporters in an organism or community that the file does not name
Subsystem of SRR9219863.asm1 (Gibbons-Lab/2021_microbiome_course_data), a genome-scale metabolic model of an organism or community that the file does not name. It holds 8 reactions and 12 genes.
The model file names no subsystems; reactions are grouped by the subsystem or pathway that their identifiers have in BiGG, VMH, KEGG or MetaCyc, so a group may be only a fragment of its pathway.

- 4-aminobenzoate-glutamate [extracellular space] + H+ [extracellular space] -> 4-aminobenzoate-glutamate [cytosol] + H+ [cytosol]. ABG4t2, encoded by k141_745_45 or k141_789_40.
- Calcium [cytosol] + Sodium [extracellular space] <-> Calcium [extracellular space] + Sodium [cytosol]. CAt6, encoded by k141_1079_223.
- 2-Dehydro-3-deoxy-D-gluconate [extracellular space] + H+ [extracellular space] -> 2-Dehydro-3-deoxy-D-gluconate [cytosol] + H+ [cytosol]. 2-dehydro-3-deoxy-D-gluconate transport via proton symport, reversible, encoded by k141_908_61.
- H+ [extracellular space] + Sodium [extracellular space] -> H+ [cytosol] + Sodium [cytosol]. NAt6, encoded by k141_1079_277 or k141_1275_8.
- H+ [extracellular space] + D-Sorbitol [extracellular space] -> H+ [cytosol] + D-Sorbitol [cytosol]. D sorbitol transport in via proton symport, encoded by k141_956_15.
- Uracil [extracellular space] + Xanthine [extracellular space] -> Uracil [cytosol] + Xanthine [cytosol]. XANt3, encoded by k141_684_57.
- L-Aspartate [extracellular space] + Sodium [extracellular space] -> L-Aspartate [cytosol] + Sodium [cytosol]. Major Facilitator(MFS) TCDB:2.A.18.6.3, encoded by k141_116_2 or k141_1227_169 or k141_887_60.
- Sodium [extracellular space] + Phosphate [extracellular space] -> Sodium [cytosol] + Phosphate [cytosol]. Major Facilitator(MFS) TCDB:2.A.1.14.6, encoded by k141_1030_4.